One subsystem of AGORA2 Lactobacillus reuteri 100 23, a genome-scale metabolic model of Lactobacillus reuteri 100 23, version 2.01: 10 reactions and 23 genes.
Reactions are grouped by the subsystem they have in other AGORA2 strains.

- D-Arabinonate <=> 2-Dehydro-3-deoxy-D-xylonate + H2O in the cytoplasm. D-Arabinonate hydro-lyase, encoded by WP_003664706.1.
- L-arabinitol + NADP+ <=> L-arabinose + H+ + NADPH in the cytoplasm. L-arabinitol:NADP oxidoreductase (EC 1.1.1.21), encoded by LREU23DRAFT_RS05905 or LREU23DRAFT_RS04740 or LREU23DRAFT_RS08880 or LREU23DRAFT_RS10100.
- L-arabinose <=> L-Ribulose in the cytoplasm. L-arabinose isomerase (EC 5.3.1.4), encoded by WP_003666596.1 or LREU23DRAFT_RS10090 or WP_035170425.1 or LREU23DRAFT_RS03960.
- 2-Dehydro-3-deoxy-D-gluconate + ATP => 2-Dehydro-3-deoxy-D-gluconate 6-phosphate + ADP + H+ in the cytoplasm. 2-dehydro-3-deoxygluconokinase (EC 2.7.1.178, 2.7.1.45), encoded by LREU23DRAFT_RS00325 or LREU23DRAFT_RS01945.
- ATP + D-Galacturonate <=> ADP + D-Galacturonate 1-phosphate in the cytoplasm. ATP:D-galacturonate 1-phosphotransferase, encoded by WP_003664073.1.
- L-Ribulose 5-phosphate <=> L-Xylulose 5-phosphate in the cytoplasm. L-ribulose-5-phosphate 3-epimerase, encoded by 349123.6.225_38.peg.
- L-Ribulose 5-phosphate <=> D-xylulose 5-phosphate(2-) in the cytoplasm. L-ribulose-phosphate 4-epimerase (EC 5.1.3.4), encoded by WP_003666594.1 or LREU23DRAFT_RS10085.
- L-Xylulose 1-phosphate => Dihydroxyacetone phosphate + glycolaldehyde in the cytoplasm. Rhamnulose-1-phosphate aldolase (xylulose-1-phosphate) (EC 4.1.2.19), encoded by LREU23DRAFT_RS04515.
- Undecaprenyl phosphate + UDP-D-galactose(2-) <=> alpha-D-Galactosyl-diphosphoundecaprenol + UMP in the cytoplasm. UDP galactose:undecaprenyl-phosphate galactose phosphotransferase, encoded by LREU23DRAFT_RS00070 or LREU23DRAFT_RS02775.
- aldehydo-D-xylose <=> D-xylulose in the cytoplasm. xylose isomerase (EC 5.3.1.5), encoded by WP_003664925.1 or LREU23DRAFT_RS09805 or WP_003666507.1 or WP_003666486.1 or LREU23DRAFT_RS09755.

Subsystem: Pentose and glucuronate interconversions